A KEGG organism pathway
Organism: Methylomonas sp. EFPC1 (Prokaryotes > Bacteria > other Gammaproteobacteria > Methylomonas)
The steps and any description are KEGG's general ones. This genome's genes are matched to them by orthology.
Only part of this genome's gene assignments is listed here.

Reaction sequence 1:
1. Pyruvate + Thiamin diphosphate => 2-(alpha-Hydroxyethyl)thiamine diphosphate. Pyruvate + Thiamin diphosphate <=> 2-(alpha-Hydroxyethyl)thiamine diphosphate + CO2 (R00014, EC 1.2.4.1). Catalysed by pyruvate dehydrogenase E1 component: aceE (JWZ98_21140).
2. 2-(alpha-Hydroxyethyl)thiamine diphosphate + Enzyme N6-(lipoyl)lysine <=> [Dihydrolipoyllysine-residue acetyltransferase] S-acetyldihydrolipoyllysine + Thiamin diphosphate (R03270, EC 1.2.4.1). Catalysed by pyruvate dehydrogenase E1 component: aceE.
3. [Dihydrolipoyllysine-residue acetyltransferase] S-acetyldihydrolipoyllysine => Acetyl-CoA + Enzyme N6-(dihydrolipoyl)lysine. Acetyl-CoA + Enzyme N6-(dihydrolipoyl)lysine <=> CoA + [Dihydrolipoyllysine-residue acetyltransferase] S-acetyldihydrolipoyllysine (R02569, EC 2.3.1.12). Catalysed by pyruvate dehydrogenase E2 component (dihydrolipoyllysine-residue acetyltransferase): aceF (JWZ98_21145).
- Alternative to steps 1-3: Pyruvate => Acetyl-CoA. Pyruvate + CoA + NAD+ <=> Acetyl-CoA + CO2 + NADH + H+ (R00209, EC 1.2.1.104). Catalysed by pyruvate dehydrogenase E1 component: aceE; dihydrolipoyl dehydrogenase: lpdA (JWZ98_21165); pyruvate dehydrogenase E2 component (dihydrolipoyllysine-residue acetyltransferase): aceF. Alternatively: 2 Reduced ferredoxin + Acetyl-CoA + CO2 + 2 H+ <=> 2 Oxidized ferredoxin + Pyruvate + CoA (R01196, EC 1.2.7.1). Catalysed by pyruvate-ferredoxin/flavodoxin oxidoreductase: nifJ (JWZ98_14900). Alternatively: Pyruvate + CoA + Oxidized flavodoxin <=> Acetyl-CoA + CO2 + Reduced flavodoxin (R10866, EC 1.2.8.1). Catalysed by pyruvate-ferredoxin/flavodoxin oxidoreductase: nifJ.
4. Enzyme N6-(dihydrolipoyl)lysine <=> Enzyme N6-(lipoyl)lysine. Enzyme N6-(dihydrolipoyl)lysine + NAD+ <=> Enzyme N6-(lipoyl)lysine + NADH + H+ (R07618, EC 1.8.1.4). Catalysed by dihydrolipoyl dehydrogenase: lpdA.

Reaction sequence 2:
1. Octanoyl-[acp] => [Lipoyl-carrier protein E2]-N6-octanoyl-L-lysine. Octanoyl-[acp] + Lipoyl-carrier protein E2 <=> [Lipoyl-carrier protein E2]-N6-octanoyl-L-lysine + Acyl-carrier protein (R12427, EC 2.3.1.181). Catalysed by lipoyl(octanoyl) transferase: lipB (JWZ98_17345).
2. [Lipoyl-carrier protein E2]-N6-octanoyl-L-lysine => Enzyme N6-(dihydrolipoyl)lysine. [Lipoyl-carrier protein E2]-N6-octanoyl-L-lysine + [Fe-S] cluster scaffold protein carrying a [4Fe-4S]2+ cluster + 2 S-Adenosyl-L-methionine + 2 Reduced [2Fe-2S] ferredoxin + 8 H+ <=> Enzyme N6-(dihydrolipoyl)lysine + [Fe-S] cluster scaffold protein + 2 Hydrogen sulfide + 4 Fe2+ + 2 L-Methionine + 2 5'-Deoxyadenosine + 2 Oxidized [2Fe-2S] ferredoxin (R12423, EC 2.8.1.8). Catalysed by lipoyl synthase: lipA (JWZ98_17350).
3. From the substrate of step 1: Octanoyl-[acp] => [Glycine cleavage system H]-N6-octanoyl-L-lysine. Octanoyl-[acp] + Glycine cleavage system H <=> [Glycine cleavage system H]-N6-octanoyl-L-lysine + Acyl-carrier protein (R12428, EC 2.3.1.181). Catalysed by lipoyl(octanoyl) transferase: lipB.
4. [Glycine cleavage system H]-N6-octanoyl-L-lysine => Dihydrolipoylprotein. [Glycine cleavage system H]-N6-octanoyl-L-lysine + [Fe-S] cluster scaffold protein carrying a [4Fe-4S]2+ cluster + 2 S-Adenosyl-L-methionine + 2 Reduced [2Fe-2S] ferredoxin + 8 H+ <=> Dihydrolipoylprotein + [Fe-S] cluster scaffold protein + 2 Hydrogen sulfide + 4 Fe2+ + 2 L-Methionine + 2 5'-Deoxyadenosine + 2 Oxidized [2Fe-2S] ferredoxin (R12424, EC 2.8.1.8). Catalysed by lipoyl synthase: lipA.

Reaction sequence 3:
1. Glycine + Lipoylprotein <=> [Protein]-S8-aminomethyldihydrolipoyllysine + CO2 (R03425, EC 1.4.4.2). Catalysed by glycine cleavage system P protein (glycine dehydrogenase): gcvP (JWZ98_03520).
2. [Protein]-S8-aminomethyldihydrolipoyllysine + Tetrahydrofolate <=> Dihydrolipoylprotein + 5,10-Methylenetetrahydrofolate + Ammonia (R04125, EC 2.1.2.10). Catalysed by glycine cleavage system T protein (aminomethyltransferase): gcvT (JWZ98_03515).
3. Dihydrolipoylprotein <=> Lipoylprotein. Dihydrolipoylprotein + NAD+ <=> Lipoylprotein + NADH + H+ (R03815, EC 1.8.1.4). Catalysed by dihydrolipoyl dehydrogenase: lpdA.
4. From the substrate of step 2: Glycine + Tetrahydrofolate => Ammonia + 5,10-Methylenetetrahydrofolate. Glycine + Tetrahydrofolate + NAD+ <=> 5,10-Methylenetetrahydrofolate + Ammonia + CO2 + NADH + H+ (R01221, EC 1.4.1.27). Catalysed by glycine cleavage system P protein (glycine dehydrogenase): gcvP; dihydrolipoyl dehydrogenase: lpdA; glycine cleavage system T protein (aminomethyltransferase): gcvT; glycine cleavage system H protein: gcvH (JWZ98_19255).

Further reactions:
- Links Thiamin diphosphate + 3-Methyl-2-oxobutanoic acid and 2-Methyl-1-hydroxypropyl-ThPP. 3-Methyl-2-oxobutanoic acid + Thiamin diphosphate <=> 2-Methyl-1-hydroxypropyl-ThPP + CO2 (R07599, EC 1.2.4.4). Catalysed by 2-oxoisovalerate dehydrogenase E1 component: JWZ98_19435.
- Links 2-Methyl-1-hydroxypropyl-ThPP + Enzyme N6-(lipoyl)lysine and Thiamin diphosphate + [Dihydrolipoyllysine-residue (2-methylpropanoyl)transferase] S-(2-methylpropanoyl)dihydrolipoyllysine. 2-Methyl-1-hydroxypropyl-ThPP + Enzyme N6-(lipoyl)lysine <=> [Dihydrolipoyllysine-residue (2-methylpropanoyl)transferase] S-(2-methylpropanoyl)dihydrolipoyllysine + Thiamin diphosphate (R07600, EC 1.2.4.4). Catalysed by 2-oxoisovalerate dehydrogenase E1 component: JWZ98_19435.
- Links Thiamin diphosphate + 4-Methyl-2-oxopentanoate and 3-Methyl-1-hydroxybutyl-ThPP. 4-Methyl-2-oxopentanoate + Thiamin diphosphate <=> 3-Methyl-1-hydroxybutyl-ThPP + CO2 (R07601, EC 1.2.4.4). Catalysed by 2-oxoisovalerate dehydrogenase E1 component: JWZ98_19435.
- Links 3-Methyl-1-hydroxybutyl-ThPP + Enzyme N6-(lipoyl)lysine and Thiamin diphosphate + [Dihydrolipoyllysine-residue (2-methylpropanoyl)transferase] S-(3-methylbutanoyl)dihydrolipoyllysine. 3-Methyl-1-hydroxybutyl-ThPP + Enzyme N6-(lipoyl)lysine <=> [Dihydrolipoyllysine-residue (2-methylpropanoyl)transferase] S-(3-methylbutanoyl)dihydrolipoyllysine + Thiamin diphosphate (R07602, EC 1.2.4.4). Catalysed by 2-oxoisovalerate dehydrogenase E1 component: JWZ98_19435.
- Links Thiamin diphosphate + (S)-3-Methyl-2-oxopentanoic acid and 2-Methyl-1-hydroxybutyl-ThPP. (S)-3-Methyl-2-oxopentanoic acid + Thiamin diphosphate <=> 2-Methyl-1-hydroxybutyl-ThPP + CO2 (R07603, EC 1.2.4.4). Catalysed by 2-oxoisovalerate dehydrogenase E1 component: JWZ98_19435.
- Links 2-Methyl-1-hydroxybutyl-ThPP + Enzyme N6-(lipoyl)lysine and Thiamin diphosphate + [Dihydrolipoyllysine-residue (2-methylpropanoyl)transferase] S-(2-methylbutanoyl)dihydrolipoyllysine. 2-Methyl-1-hydroxybutyl-ThPP + Enzyme N6-(lipoyl)lysine <=> [Dihydrolipoyllysine-residue (2-methylpropanoyl)transferase] S-(2-methylbutanoyl)dihydrolipoyllysine + Thiamin diphosphate (R07604, EC 1.2.4.4). Catalysed by 2-oxoisovalerate dehydrogenase E1 component: JWZ98_19435.

The pathway described above: Lipoic acid metabolism - Methylomonas sp. EFPC1
KEGG pathway meep00785
Class: Metabolism > Metabolism of cofactors and vitamins

Modules complete in this genome:
- Glycine cleavage system (M00621)
- Pyruvate oxidation, pyruvate => acetyl-CoA (M00307)
- Lipoic acid biosynthesis, plants and bacteria, octanoyl-ACP => dihydrolipoyl-E2/H (M00881)
